A KEGG organism pathway
Organism: Burkholderia thailandensis 2002721723 (Prokaryotes > Bacteria > Betaproteobacteria > Burkholderia)
Derived from the reference map by orthology, which does not show that the pathway is active here.

## Genes
- ddpX (BTQ_4728): D-alanyl-D-alanine dipeptidase [K08641; EC 3.4.13.22]
- BTQ_2808: D-alanine--D-alanine ligase family protein [K01921; EC 6.3.2.4]
- alr (BTQ_5005): alanine racemase [K01775; EC 5.1.1.1]
- alr (BTQ_1903): alanine racemase [K01775; EC 5.1.1.1]
- murF (BTQ_2814): UDP-N-acetylmuramoyl-tripeptide--D-alanyl-D-alanine ligase family protein [K01929; EC 6.3.2.10]
- mraY (BTQ_2813): phospho-N-acetylmuramoyl-pentapeptide-transferase [K01000; EC 2.7.8.13]
- murG (BTQ_2810): undecaprenyldiphospho-muramoylpentapeptide beta-N-acetylglucosaminyltransferase [K02563; EC 2.4.1.227]

The pathway described above: Vancomycin resistance - Burkholderia thailandensis 2002721723
KEGG pathway btq01502
Class: Human Diseases > Drug resistance: antimicrobial

Vancomycin (VCM) is a glycopeptide antibiotic agent that inhibits the synthesis of peptidolgycan in the production of bacterial cell walls. It is active in most Gram-positive bacteria and acts by binding to the D-Ala-D-Ala C-terminus of pentapeptide, thus blocking the addition of subunits to the peptidoglycan backbone. The resistance to VCM was first described among enterococci in the late 1980s in Europe. Subsequently, vancomycin-resistant enteococci (VRE) have been observed in many countries. The genes encoding resistance are carried on plasmids that can tranfer themselves from cell to cell and on tranponsons that can jump from plamids to the chromosome. Up to now, at least six resistance operon types are characterized, namely VanA, VanB, VanC, VanD, VanE and VanG. The VanA and VanB operons are detected on plasmids or in the chromosome, whereas the rest are found in the chromosome. In addition, Streptomyces, which is non-pathogenic, non-glycopeptide-producing actinomycete, also shows high-level resistance to VCM. In Streptomyces, novel genes (vanK and vanJ) are characterized with no counterparts found in the resistance clusters of pathogenic bacteria. The expression of vancomycin resistance pathway is induced by the VanS-VanR two component system, and D-Ala-D-Lac or D-Ala-D-Ser dipsipeptides are formed in place of D-Ala-D-Ala dipeptide. Thus, VCM cannot bind to pentadepsipeptide[D-Lac] or pentadepsipeptide[D-Ser]. The D-Ala-D-Lac variation shows high levels of resistance to VCM, especially in VanA type, wheras the D-Ala-D-Ser variation shows low levels of resistance. The modified pepidoglycan can interact with cross-linking enzymes (PBPs), thus cell wall is successfully formed.
